Histidine metabolism in Methanobrevibacter smithii ATCC 35061
Subsystem of Methanobrevibacter smithii ATCC 35061 (vivarium-collective/Rebekahs_Rotation_Project), a genome-scale metabolic model of Methanobrevibacter smithii ATCC 35061. It holds 11 reactions and 9 genes.

1. ATP phosphoribosyltransferase, EC 2.4.2.17
   ATP + 5-Phospho-alpha-D-ribose 1-diphosphate => Diphosphate + 1-(5-Phosphoribosyl)-ATP  (cytoplasm)
   Genes: 420247.6.peg.1236

2. phosphoribosyl-ATP pyrophosphatase, EC 3.6.1.31
   H2O + 1-(5-Phosphoribosyl)-ATP => H+ + Diphosphate + 1-(5-Phosphoribosyl)-AMP  (cytoplasm)
   Genes: peg.1101 and peg.1180

3. phosphoribosyl-AMP cyclohydrolase, EC 3.5.4.19
   H2O + 1-(5-Phosphoribosyl)-AMP => 1-(5-Phosphoribosyl)-5-[(5-phosphoribosylamino)methylideneamino]imidazole-4-carboxamide  (cytoplasm)
   Genes: peg.1101 and peg.1180

4. 1-(5-phosphoribosyl)-5-[(5-phosphoribosylamino)methylideneamino)imidazole-4-carboxamide isomerase, EC 5.3.1.16
   1-(5-Phosphoribosyl)-5-[(5-phosphoribosylamino)methylideneamino]imidazole-4-carboxamide <=> 5-[(5-phospho-1-deoxyribulos-1-ylamino)methylideneamino]-1-(5-phosphoribosyl)imidazole-4-carboxamide  (cytoplasm)
   Genes: peg.855

5. Imidazole-glycerol-3-phosphate synthase, EC 2.4.2.-
   L-glutamine + 5-[(5-phospho-1-deoxyribulos-1-ylamino)methylideneamino]-1-(5-phosphoribosyl)imidazole-4-carboxamide => 5-Amino-1-(5-Phospho-D-ribosyl)imidazole-4-carboxamide + D-erythro-1-(Imidazol-4-yl)glycerol 3-phosphate + L-glutamate(1-) + H+  (cytoplasm)
   Genes: 420247.6.peg.1134

6. imidazoleglycerol-phosphate dehydratase, EC 4.2.1.19
   D-erythro-1-(Imidazol-4-yl)glycerol 3-phosphate => H2O + 3-(Imidazol-4-yl)-2-oxopropyl phosphate  (cytoplasm)
   Genes: 420247.6.peg.1180

7. Histidinol-phosphate aminotransferase (EC 2.6.1.9)
   2-Oxoglutarate + L-Histidinol phosphate <=> L-glutamate(1-) + 3-(Imidazol-4-yl)-2-oxopropyl phosphate  (cytoplasm)
   Genes: 420247.6.peg.636

8. histidinol-phosphatase, EC 3.1.3.15
   H2O + L-Histidinol phosphate => L-Histidinol + phosphate  (cytoplasm)

9. histidinol dehydrogenase, EC 1.1.1.23
   H2O + L-Histidinol + 2 NAD+ => 3 H+ + L-histidine + 2 NADH  (cytoplasm)
   Genes: 420247.6.peg.1214

10. L-histidinol:NAD+ oxidoreductase
   L-Histidinol + NAD+ <=> H+ + L-Histidinal + NADH  (cytoplasm)
   Genes: peg.1236

11. L-histidinal:NAD+ oxidoreductase
   H2O + L-Histidinal + NAD+ => 2 H+ + L-histidine + NADH  (cytoplasm)
   Genes: peg.1236